Valine, leucine, and isoleucine metabolism in an organism or community that the file does not name
Subsystem of iECs_1301 (pascalaldo/bigg_models_data), a genome-scale metabolic model of an organism or community that the file does not name. It holds 16 reactions and 15 genes.
The model file names no subsystems; reactions are grouped by the subsystem or pathway that their identifiers have in BiGG, VMH, KEGG or MetaCyc, so a group may be only a fragment of its pathway.

1. dihydroxy-acid dehydratase (2,3-dihydroxy-3-methylbutanoate) (DHAD1), EC 4.2.1.9
   (R)-2,3-Dihydroxy-3-methylbutanoate -> 3-Methyl-2-oxobutanoate + H2O  (cytosol)
   Genes: ECs4705

2. 2-isopropylmalate synthase (IPPS), EC 2.3.3.13
   3-Methyl-2-oxobutanoate + Acetyl-CoA + H2O -> 3-Carboxy-3-hydroxy-4-methylpentanoate + CoA + H+  (cytosol)
   Genes: ECs0078

3. 2-isopropylmalate hydratase (IPPMIb), EC 4.2.1.33
   2-Isopropylmaleate + H2O <-> 3-Carboxy-3-hydroxy-4-methylpentanoate  (cytosol)
   Genes: ECs0075 and ECs0076

4. valine transaminase (VALTA), EC 2.6.1.42, 2.6.1.6
   2-Oxoglutarate + L-Valine <-> 3-Methyl-2-oxobutanoate + L-Glutamate  (cytosol)
   Genes: ECs4704

5. Valine-pyruvate aminotransferase (VPAMTr), EC 2.6.1.66
   3-Methyl-2-oxobutanoate + L-Alanine <-> Pyruvate + L-Valine  (cytosol)
   Genes: ECs4455

6. 2-aceto-2-hydroxybutanoate synthase (ACHBS), EC 2.2.1.6
   2-Oxobutanoate + H+ + Pyruvate -> (S)-2-Aceto-2-hydroxybutanoate + CO2  (cytosol)
   Genes: (ECs4611 and ECs4612) or (ECs0081 and ECs0082)

7. ketol-acid reductoisomerase (2-Acetolactate) (KARA2), EC 1.1.1.86
   (S)-2-Aceto-2-hydroxybutanoate + H+ + NADPH <-> (R)-2,3-Dihydroxy-3-methylpentanoate + NADP+  (cytosol)
   Genes: ECs4708

8. Dihydroxy-acid dehydratase (2,3-dihydroxy-3-methylpentanoate) (DHAD2), EC 4.2.1.9
   (R)-2,3-Dihydroxy-3-methylpentanoate -> (S)-3-Methyl-2-oxopentanoate + H2O  (cytosol)
   Genes: ECs4705

9. isoleucine transaminase (ILETA), EC 2.6.1.42
   2-Oxoglutarate + L-Isoleucine <-> (S)-3-Methyl-2-oxopentanoate + L-Glutamate  (cytosol)
   Genes: ECs4704

10. leucine transaminase (irreversible) (LEUTAi), EC 2.6.1.42, 2.6.1.6, 2.6.1.67
   4-Methyl-2-oxopentanoate + L-Glutamate -> 2-Oxoglutarate + L-Leucine  (cytosol)
   Genes: ECs4704 or ECs5036

11. acetolactate synthase (ACLS), EC 2.2.1.6
   H+ + 2 Pyruvate -> (S)-2-Acetolactate + CO2  (cytosol)
   Genes: (ECs4611 and ECs4612) or (ECs0081 and ECs0082)

12. ketol-acid reductoisomerase (2,3-dihydroxy-3-methylbutanoate) (KARA1), EC 1.1.1.383, 1.1.1.86
   (R)-2,3-Dihydroxy-3-methylbutanoate + NADP+ <-> (S)-2-Acetolactate + H+ + NADPH  (cytosol)
   Genes: ECs4708

13. 3-isopropylmalate dehydrogenase (IPMD), EC 1.1.1.85
   3-Carboxy-2-hydroxy-4-methylpentanoate + NAD+ -> 3-Carboxy-4-methyl-2-oxopentanoate + H+ + NADH  (cytosol)
   Genes: ECs0077

14. 2-Oxo-4-methyl-3-carboxypentanoate decarboxylation (OMCDC), EC 1.1.1.85
   3-Carboxy-4-methyl-2-oxopentanoate + H+ -> 4-Methyl-2-oxopentanoate + CO2  (cytosol)
   Genes: none (spontaneous)

15. 3-isopropylmalate dehydratase (IPPMIa), EC 4.2.1.33
   3-Carboxy-2-hydroxy-4-methylpentanoate <-> 2-Isopropylmaleate + H2O  (cytosol)
   Genes: ECs0075 and ECs0076

16. L-threonine deaminase (THRD_L), EC 4.3.1.19
   L-Threonine -> 2-Oxobutanoate + Ammonium  (cytosol)
   Genes: ECs3997 or ECs4706

Genes: ECs4611, ECs4612, ECs0081, ECs0082, ECs4705, ECs4704, ECs0077, ECs0075, ECs0076, ECs0078, ECs4708, ECs5036, ECs3997, ECs4706, ECs4455